Path2Models BMID000000141197: N-Glycan biosynthesis
Organism: Asticcacaulis excentricus (strain ATCC 15261 / DSM 4724 / VKM B-1370 / CB 48)
1 reaction and 1 gene.
The model assigns no subsystems; reactions are grouped by the KEGG pathway of their KEGG reaction, so a group may be only a fragment of its pathway. Arrows are two-way because the pipeline did not curate directions.

- H(+) + GDP-alpha-D-mannose + Dolichyl phosphate ⇌ Dolichyl phosphate D-mannose + GDP(2-) in the intracellular. GDPmannose:dolichyl-phosphate O-beta-D-mannosyltransferase (EC 2.4.1.83), encoded by Astex_3132.